fatty acid synthesis in an organism or community that the file does not name
Subsystem of Model Exported from COBRA Toolbox (emilpaulitz/PCM), a genome-scale metabolic model of an organism or community that the file does not name. It holds 37 reactions and 13 genes.

1. A-CoA carboxylase (ACoAC_h), EC 6.4.1.2
   Adenosine 5-triphosphate + [FA0705] CoA 2:0 [Acetyl coenzyme A] + Bicarbonate => Adenosine 5-diphosphate + Orthophosphate + H+, proton + [FA0705] CoA 3:1;O2 [Malonyl-Coenzyme A]  (chloroplast)
   Genes: (AtCg00500 and At2g38040 and At5g15530 and lcl_JAHRHJ020000005.1_prot_KAH9314693.1_1247) or (AtCg00500 and At2g38040 and At5g16390 and lcl_JAHRHJ020000005.1_prot_KAH9314693.1_1247)

2. enoyl-(acyl carrier protein) reductase (ENR_NADH_h1), EC 1.3.1.9
   NADH + H+, proton + [FA0706] 4:1(2E)-acp [But-2-enoyl-(acyl-carrier-protein)] => NAD+ + [FA0706] 4:0-acp [Butyryl-(acyl-carrier-protein)]  (chloroplast)
   Genes: lcl_JAHRHJ020000002.1_prot_KAH9325957.1_1995 or lcl_JAHRHJ020000009.1_prot_KAH9302471.1_2607

3. ketoacyl-(ACP) synthase I (KASI_h1), EC 2.3.1.41
   H+, proton + Malonyl-acyl-carrier-protein + [FA0706] 4:0-acp [Butyryl-(acyl-carrier-protein)] => CO2, carbon dioxide + holo-[acyl-carrier-protein] + [FA0706] 6:1;O-acp [3-Oxohexanoyl-(acyl-carrier-protein)]  (chloroplast)
   Evidence: PMID 21081696

4. malonyl-CoA:[acyl-carrier-protein] S-malonyltransferase (R01626), EC 2.3.1.39, 2.3.1.85, 2.3.1.86, 2.3.1.-
   [FA0705] CoA 3:1;O2 [Malonyl-Coenzyme A] + holo-[acyl-carrier-protein] <=> CoA + Malonyl-acyl-carrier-protein  (chloroplast)
   Genes: KI387_037087

5. ketoacyl-(ACP) synthase I (KASI_h2), EC 2.3.1.41
   H+, proton + Malonyl-acyl-carrier-protein + [FA0706] 6:0-acp [Hexanoyl-(acyl-carrier-protein)] => CO2, carbon dioxide + holo-[acyl-carrier-protein] + [FA0706] 8:1;O-acp [3-Oxooctanoyl-(acyl-carrier-protein)]  (chloroplast)
   Evidence: PMID 21081696

6. 3-oxoacyl-(acyl-carrier-protein) reductase (KAR_h3), EC 1.1.1.100
   NADPH + H+, proton + [FA0706] 8:1;O-acp [3-Oxooctanoyl-(acyl-carrier-protein)] => NADP+ + [FA0706] 8:1;O-acp [(3R)-3-Hydroxyoctanoyl-(acyl-carrier-protein)]  (chloroplast)

7. 3-hydroxyacyl-(acyl-carrier-protein) dehydratase (HAD_h3), EC 4.2.1.59
   [FA0706] 8:1;O-acp [(3R)-3-Hydroxyoctanoyl-(acyl-carrier-protein)] => H2O, water + [FA0706] 8:1(2E)-acp [trans-Oct-2-enoyl-(acyl-carrier-protein)]  (chloroplast)
   Genes: KI387_023576 or lcl_JAHRHJ020000005.1_prot_KAH9314949.1_1505
   Evidence: PMID 19101548

8. hexadecanoyl-[acyl-carrier protein],reduced-ferredoxin:oxygen oxidoreductase (9,10 cis-dehydrogenating) (R08161), EC 1.14.19.2
   O2, oxygen + 2 H+, proton + 2 Reduced ferredoxin + [FA0706] 16:0-acp [Hexadecanoyl-[acyl-carrier-protein]] <=> 2 H2O, water + 2 Oxidized ferredoxin + Hexadecenoyl-[acyl-carrier protein]  (chloroplast)
   Genes: KI387_006850 or lcl_JAHRHJ020000002.1_prot_KAH9326672.1_2725 or lcl_JAHRHJ020000007.1_prot_KAH9308193.1_1007

9. enoyl-(acyl carrier protein) reductase (ENR_NADH_h3), EC 1.3.1.9
   NADH + H+, proton + [FA0706] 8:1(2E)-acp [trans-Oct-2-enoyl-(acyl-carrier-protein)] => NAD+ + [FA0706] 8:0-acp [Octanoyl-(acyl-carrier-protein)]  (chloroplast)
   Genes: lcl_JAHRHJ020000002.1_prot_KAH9325957.1_1995 or lcl_JAHRHJ020000009.1_prot_KAH9302471.1_2607

10. ketoacyl-(ACP) synthase I (KASI_h3), EC 2.3.1.41
   H+, proton + Malonyl-acyl-carrier-protein + [FA0706] 8:0-acp [Octanoyl-(acyl-carrier-protein)] => CO2, carbon dioxide + holo-[acyl-carrier-protein] + [FA0706] 10:1;O-acp [3-Oxodecanoyl-(acyl-carrier-protein)]  (chloroplast)
   Evidence: PMID 21081696

11. 3-oxoacyl-(acyl-carrier-protein) reductase (KAR_h4), EC 1.1.1.100
   NADPH + H+, proton + [FA0706] 10:1;O-acp [3-Oxodecanoyl-(acyl-carrier-protein)] => NADP+ + [FA0706] 10:0;O-acp [(R)-3-Hydroxydecanoyl-(acyl-carrier-protein)]  (chloroplast)

12. 3-hydroxyacyl-(acyl-carrier-protein) dehydratase (HAD_h4), EC 4.2.1.59
   [FA0706] 10:0;O-acp [(R)-3-Hydroxydecanoyl-(acyl-carrier-protein)] => H2O, water + [FA0706] 10:1(2E)-acp [10:1(2E)-acp [trans-Dec-2-enoyl-(acyl-carrier-protein)]]  (chloroplast)
   Genes: KI387_023576 or lcl_JAHRHJ020000005.1_prot_KAH9314949.1_1505
   Evidence: PMID 19101548

13. enoyl-(acyl carrier protein) reductase (ENR_NADH_h4), EC 1.3.1.9
   NADH + H+, proton + [FA0706] 10:1(2E)-acp [10:1(2E)-acp [trans-Dec-2-enoyl-(acyl-carrier-protein)]] => NAD+ + [FA0706] 10:0-acp [Decanoyl-(acyl-carrier-protein)]  (chloroplast)
   Genes: lcl_JAHRHJ020000002.1_prot_KAH9325957.1_1995 or lcl_JAHRHJ020000009.1_prot_KAH9302471.1_2607

14. ketoacyl-(ACP) synthase I (KASI_h4), EC 2.3.1.41
   H+, proton + Malonyl-acyl-carrier-protein + [FA0706] 10:0-acp [Decanoyl-(acyl-carrier-protein)] => CO2, carbon dioxide + holo-[acyl-carrier-protein] + [FA0706] 12:1;O-acp [3-Oxododecanoyl-(acyl-carrier-protein)]  (chloroplast)
   Evidence: PMID 21081696

15. 3-oxoacyl-(acyl-carrier-protein) reductase (KAR_h5), EC 1.1.1.100
   NADPH + H+, proton + [FA0706] 12:1;O-acp [3-Oxododecanoyl-(acyl-carrier-protein)] => NADP+ + [FA0706] 12:0;O-acp [(R)-3-Hydroxydodecanoyl-(acyl-carrier-protein)]  (chloroplast)

16. 3-hydroxyacyl-(acyl-carrier-protein) dehydratase (HAD_h5), EC 4.2.1.59
   [FA0706] 12:0;O-acp [(R)-3-Hydroxydodecanoyl-(acyl-carrier-protein)] => H2O, water + [FA0706] 12:1(2E)-acp [trans-Dodec-2-enoyl-(acyl-carrier-protein)]  (chloroplast)
   Genes: KI387_023576 or lcl_JAHRHJ020000005.1_prot_KAH9314949.1_1505
   Evidence: PMID 19101548

17. enoyl-(acyl carrier protein) reductase (ENR_NADH_h5), EC 1.3.1.9
   NADH + H+, proton + [FA0706] 12:1(2E)-acp [trans-Dodec-2-enoyl-(acyl-carrier-protein)] => NAD+ + [FA0706] 12:0-acp [Lauroyl-(acyl-carrier-protein)]  (chloroplast)
   Genes: lcl_JAHRHJ020000002.1_prot_KAH9325957.1_1995 or lcl_JAHRHJ020000009.1_prot_KAH9302471.1_2607

18. ketoacyl-(ACP) synthase I (KASI_h5), EC 2.3.1.41
   H+, proton + Malonyl-acyl-carrier-protein + [FA0706] 12:0-acp [Lauroyl-(acyl-carrier-protein)] => CO2, carbon dioxide + holo-[acyl-carrier-protein] + [FA0706] 14:1;O-acp [3-Oxotetradecanoyl-(acyl-carrier-protein)]  (chloroplast)
   Evidence: PMID 21081696

19. 3-oxoacyl-(acyl-carrier-protein) reductase (KAR_h6), EC 1.1.1.100
   NADPH + H+, proton + [FA0706] 14:1;O-acp [3-Oxotetradecanoyl-(acyl-carrier-protein)] => NADP+ + [FA0706] 14:0;O-acp [(3R)-3-Hydroxytetradecanoyl-(acyl-carrier-protein)]  (chloroplast)

20. 3-hydroxyacyl-(acyl-carrier-protein) dehydratase (HAD_h6), EC 4.2.1.59
   [FA0706] 14:0;O-acp [(3R)-3-Hydroxytetradecanoyl-(acyl-carrier-protein)] => H2O, water + [FA0706] 14:1(2E)-acp [trans-Tetradec-2-enoyl-(acyl-carrier-protein)]  (chloroplast)
   Genes: KI387_023576 or lcl_JAHRHJ020000005.1_prot_KAH9314949.1_1505
   Evidence: PMID 19101548

21. enoyl-(acyl carrier protein) reductase (ENR_NADH_h6), EC 1.3.1.9
   NADH + H+, proton + [FA0706] 14:1(2E)-acp [trans-Tetradec-2-enoyl-(acyl-carrier-protein)] => NAD+ + [FA0706] 14:0-acp [Tetradecanoyl-(acyl-carrier-protein)]  (chloroplast)
   Genes: lcl_JAHRHJ020000002.1_prot_KAH9325957.1_1995 or lcl_JAHRHJ020000009.1_prot_KAH9302471.1_2607

22. ketoacyl-(ACP) synthase I (KASI_h6), EC 2.3.1.41
   H+, proton + Malonyl-acyl-carrier-protein + [FA0706] 14:0-acp [Tetradecanoyl-(acyl-carrier-protein)] => CO2, carbon dioxide + holo-[acyl-carrier-protein] + [FA0706] 16:1;O-acp [3-Oxohexadecanoyl-(acyl-carrier-protein)]  (chloroplast)
   Evidence: PMID 21081696

23. 3-oxoacyl-(acyl-carrier-protein) reductase (KAR_h7), EC 1.1.1.100
   NADPH + H+, proton + [FA0706] 16:1;O-acp [3-Oxohexadecanoyl-(acyl-carrier-protein)] => NADP+ + [FA0706] 16:0;O-acp [(3R)-3-Hydroxypalmitoyl-(acyl-carrier-protein)]  (chloroplast)

24. 3-hydroxyacyl-(acyl-carrier-protein) dehydratase (HAD_h7), EC 4.2.1.59
   [FA0706] 16:0;O-acp [(3R)-3-Hydroxypalmitoyl-(acyl-carrier-protein)] => H2O, water + [FA0706] 16:1(2E)-acp [trans-Hexadec-2-enoyl-(acyl-carrier-protein)]  (chloroplast)
   Genes: KI387_023576 or lcl_JAHRHJ020000005.1_prot_KAH9314949.1_1505
   Evidence: PMID 19101548

25. enoyl-(acyl carrier protein) reductase (ENR_NADH_h7), EC 1.3.1.9
   NADH + H+, proton + [FA0706] 16:1(2E)-acp [trans-Hexadec-2-enoyl-(acyl-carrier-protein)] => NAD+ + [FA0706] 16:0-acp [Hexadecanoyl-[acyl-carrier-protein]]  (chloroplast)
   Genes: lcl_JAHRHJ020000002.1_prot_KAH9325957.1_1995 or lcl_JAHRHJ020000009.1_prot_KAH9302471.1_2607

26. ketoacyl-(ACP) synthase II (KASII_h), EC 2.3.1.179
   H+, proton + Malonyl-acyl-carrier-protein + [FA0706] 16:0-acp [Hexadecanoyl-[acyl-carrier-protein]] => CO2, carbon dioxide + holo-[acyl-carrier-protein] + [FA0706] 18:1;O-acp [3-Oxostearoyl-(acyl-carrier-protein)]  (chloroplast)

27. 3-oxoacyl-(acyl-carrier-protein) reductase (KAR_h8), EC 1.1.1.100
   NADPH + H+, proton + [FA0706] 18:1;O-acp [3-Oxostearoyl-(acyl-carrier-protein)] => NADP+ + [FA0706] 18:0;O-acp [(R)-3-Hydroxyoctadecanoyl-(acyl-carrier-protein)]  (chloroplast)

28. 3-hydroxyacyl-(acyl-carrier-protein) dehydratase (HAD_h8), EC 4.2.1.59
   [FA0706] 18:0;O-acp [(R)-3-Hydroxyoctadecanoyl-(acyl-carrier-protein)] => H2O, water + [FA0706] 18:1(2E)-acp [trans-Octadec-2-enoyl-(acyl-carrier-protein)]  (chloroplast)
   Genes: KI387_023576 or lcl_JAHRHJ020000005.1_prot_KAH9314949.1_1505
   Evidence: PMID 19101548

29. enoyl-(acyl carrier protein) reductase (ENR_NADH_h8), EC 1.3.1.9
   NADH + H+, proton + [FA0706] 18:1(2E)-acp [trans-Octadec-2-enoyl-(acyl-carrier-protein)] => NAD+ + [FA0706] 18:0-acp [Stearoyl-(acyl-carrier-protein)]  (chloroplast)
   Genes: lcl_JAHRHJ020000002.1_prot_KAH9325957.1_1995 or lcl_JAHRHJ020000009.1_prot_KAH9302471.1_2607

30. stearoyl-(acyl-carrier-protein) 9-desaturase (SAD_h), EC 1.14.19.2
   O2, oxygen + 2 H+, proton + 2 Reduced ferredoxin + [FA0706] 18:0-acp [Stearoyl-(acyl-carrier-protein)] => 2 H2O, water + 2 Oxidized ferredoxin + [FA0706] 18:1(9Z)-acp [Oleoyl-(acyl-carrier-protein)]  (chloroplast)
   Genes: KI387_006850 or lcl_JAHRHJ020000002.1_prot_KAH9326672.1_2725 or lcl_JAHRHJ020000007.1_prot_KAH9308193.1_1007
   Evidence: PMID 17072561

31. ketoacyl-(ACP) synthase III (KASIII_h), EC 2.3.1.180
   [FA0705] CoA 2:0 [Acetyl coenzyme A] + H+, proton + Malonyl-acyl-carrier-protein => CoA + CO2, carbon dioxide + [FA0706] 4:0-acp [Acetoacetyl-(acyl-carrier-protein)]  (chloroplast)
   Evidence: PMID 20547590

32. 3-oxoacyl-(acyl-carrier-protein) reductase (KAR_h1), EC 1.1.1.100
   NADPH + H+, proton + [FA0706] 4:0-acp [Acetoacetyl-(acyl-carrier-protein)] => NADP+ + [FA0706] 4:0;3OH-acp [(3R)-3-Hydroxybutanoyl-(acyl-carrier-protein)]  (chloroplast)

33. 3-hydroxyacyl-(acyl-carrier-protein) dehydratase (HAD_h1), EC 4.2.1.59
   [FA0706] 4:0;3OH-acp [(3R)-3-Hydroxybutanoyl-(acyl-carrier-protein)] => H2O, water + [FA0706] 4:1(2E)-acp [But-2-enoyl-(acyl-carrier-protein)]  (chloroplast)
   Genes: KI387_023576 or lcl_JAHRHJ020000005.1_prot_KAH9314949.1_1505
   Evidence: PMID 19101548

34. 3-oxoacyl-(acyl-carrier-protein) reductase (KAR_h2), EC 1.1.1.100
   NADPH + H+, proton + [FA0706] 6:1;O-acp [3-Oxohexanoyl-(acyl-carrier-protein)] => NADP+ + [FA0706] 6:0;O-acp [(R)-3-Hydroxyhexanoyl-(acyl-carrier-protein)]  (chloroplast)

35. 3-hydroxyacyl-(acyl-carrier-protein) dehydratase (HAD_h2), EC 4.2.1.59
   [FA0706] 6:0;O-acp [(R)-3-Hydroxyhexanoyl-(acyl-carrier-protein)] => H2O, water + [FA0706] 6:1(2E)-acp [trans-Hex-2-enoyl-(acyl-carrier-protein)]  (chloroplast)
   Genes: KI387_023576 or lcl_JAHRHJ020000005.1_prot_KAH9314949.1_1505
   Evidence: PMID 19101548

36. enoyl-(acyl carrier protein) reductase (ENR_NADH_h2), EC 1.3.1.9
   NADH + H+, proton + [FA0706] 6:1(2E)-acp [trans-Hex-2-enoyl-(acyl-carrier-protein)] => NAD+ + [FA0706] 6:0-acp [Hexanoyl-(acyl-carrier-protein)]  (chloroplast)
   Genes: lcl_JAHRHJ020000002.1_prot_KAH9325957.1_1995 or lcl_JAHRHJ020000009.1_prot_KAH9302471.1_2607

37. acyl-[acyl-carrier-protein]:NAD+ oxidoreductase (R01403), EC 1.3.1.9
   NAD+ + Acyl-[acyl-carrier protein] <=> NADH + H+, proton + trans-2,3-Dehydroacyl-[acyl-carrier protein]  (chloroplast)
   Genes: lcl_JAHRHJ020000002.1_prot_KAH9325957.1_1995 or lcl_JAHRHJ020000009.1_prot_KAH9302471.1_2607